Nitrogen metabolism in Azoarcus sp. KH32C
Subsystem of Path2Models BMID000000142226, a genome-scale metabolic model of Azoarcus sp. KH32C. It holds 26 reactions and 30 genes.
The model assigns no subsystems; reactions are grouped by the KEGG pathway of their KEGG reaction, so a group may be only a fragment of its pathway. Arrows are two-way because the pipeline did not curate directions.

1. L-Glutamate:ammonia ligase (ADP-forming) (MNXR32767_i), EC 6.3.1.2
   H(+) + L-glutamine zwitterion + ADP + phosphate <-> NH4(+) + ATP + L-glutamate  (intracellular)
   Genes: AZKH_0677 or AZKH_3046

2. L-Glutamate:NADP+ oxidoreductase (transaminating) (MNXR31609_i), EC 1.4.1.13
   H(+) + 2-oxoglutarate + L-glutamine zwitterion + NADPH <-> NADP(+) + 2 L-glutamate  (intracellular)
   Genes: AZKH_4212 or AZKH_4213 or AZKH_0096 or AZKH_0500 or AZKH_3610 or AZKH_3617

3. L-glutamate:NAD+ oxidoreductase (transaminating) (MNXR31608_i), EC 1.4.1.14
   H(+) + NADH(2-) + 2-oxoglutarate + L-glutamine zwitterion <-> NAD(+) + 2 L-glutamate  (intracellular)
   Genes: AZKH_4212 or AZKH_4213 or AZKH_0096 or AZKH_0500 or AZKH_3610 or AZKH_3617

4. L-glutamate:NAD+ oxidoreductase (deaminating) (MNXR32818_i), EC 1.4.1.2, 1.4.1.3, 1.4.1.4
   H2O + NAD(+) + L-glutamate <-> H(+) + NADH(2-) + NH4(+) + 2-oxoglutarate  (intracellular)
   Genes: AZKH_0500 or AZKH_0096 or AZKH_4212 or AZKH_4213

5. L-Glutamate:NADP+ oxidoreductase (deaminating) (MNXR33333_i), EC 1.4.1.13, 1.4.1.2, 1.4.1.3, 1.4.1.4
   H2O + NADP(+) + L-glutamate <-> H(+) + NH4(+) + 2-oxoglutarate + NADPH  (intracellular)
   Genes: AZKH_0096 or AZKH_0500 or AZKH_4212 or AZKH_4213

6. ammonia:NAD+ oxidoreductase (MNXR7368_i), EC 1.7.1.10, 1.7.99.1
   2 H(+) + NADH(2-) + hydroxylamine <-> NH4(+) + H2O + NAD(+)  (intracellular)
   Genes: AZKH_3548

7. NIRBD-RXN.c (MNXR55793_i), EC 1.6.6.-, 1.7.1.4
   5 H(+) + 3 NADH(2-) + nitrite <-> NH4(+) + 2 H2O + 3 NAD(+)  (intracellular)
   Genes: AZKH_0835 or AZKH_0836

8. nitrite:NAD+ oxidoreductase (MNXR10236_i), EC 1.17.3.2, 1.7.1.1, 1.7.1.2
   H(+) + NADH(2-) + nitrate <-> nitrite + H2O + NAD(+)  (intracellular)
   Genes: AZKH_0305 or AZKH_0308 or AZKH_0839

9. nitrous-oxide:NAD+ oxidoreductase (MNXR3817_i), EC 1.7.1.14, 1.7.2.5, 1.7.99.7
   H2O + dinitrogen oxide + NAD(+) <-> H(+) + NADH(2-) + 2 nitric oxide  (intracellular)
   Genes: AZKH_1713 or AZKH_1714

10. nitric-oxide:ferricytochrome-c oxidoreductase (MNXR14661_i), EC 1.7.2.1
   H2O + nitric oxide + ferricytochrome c <-> H(+) + nitrite + ferrocytochrome c  (intracellular)
   Genes: AZKH_3548 or AZKH_p0630

11. nitrogen:ferricytochrome-c oxidoreductase (N2O-forming) (MNXR59403_i), EC 1.7.2.4
   H2O + 2 ferricytochrome c + dinitrogen <-> 2 H(+) + 2 ferrocytochrome c + dinitrogen oxide  (intracellular)
   Genes: AZKH_2415

12. nitrous-oxide:ferricytochrome-c oxidoreductase (MNXR14561_i), EC 1.7.2.5
   H2O + 2 ferricytochrome c + dinitrogen oxide <-> 2 H(+) + 2 nitric oxide + 2 ferrocytochrome c  (intracellular)
   Genes: AZKH_1713 or AZKH_1714

13. ammonia:ferricytochrome-c oxidoreductase (MNXR16264_i), EC 1.7.2.2
   6 H(+) + nitrite + 6 ferrocytochrome c <-> NH4(+) + 2 H2O + 6 ferricytochrome c  (intracellular)
   Genes: AZKH_0835 or AZKH_0836

14. Nitrite reductase (NAD(P)H) (MNXR55794_i), EC 1.7.1.4
   5 H(+) + nitrite + 3 NADPH <-> NH4(+) + 2 H2O + 3 NADP(+)  (intracellular)
   Genes: AZKH_0835 or AZKH_0836

15. nitrite:NADP+ oxidoreductase (MNXR6576_i), EC 1.7.1.1, 1.7.1.2, 1.7.1.3
   H(+) + nitrate + NADPH <-> nitrite + H2O + NADP(+)  (intracellular)
   Genes: AZKH_0305 or AZKH_0308 or AZKH_0839

16. nitrous-oxide:NADP+ oxidoreductase (MNXR9366_i), EC 1.7.1.14, 1.7.2.5
   H2O + NADP(+) + dinitrogen oxide <-> H(+) + 2 nitric oxide + NADPH  (intracellular)
   Genes: AZKH_1713 or AZKH_1714

17. nitric-oxide:oxidized azurin oxidoreductase (MNXR59187_i), EC 1.7.2.1
   H2O + nitric oxide + an oxidized azurin <-> H(+) + nitrite + a reduced azurin  (intracellular)
   Genes: AZKH_3548 or AZKH_p0630

18. nitrite:acceptor oxidoreductase (MNXR56726_i), EC 1.7.99.4
   nitrite + H2O + an oxidized electron acceptor <-> nitrate + AH2  (intracellular)
   Genes: AZKH_0305 or AZKH_0308 or AZKH_0839

19. nitrite:ferredoxin oxidoreductase (MNXR7602_i), EC 1.7.7.2
   nitrite + 2 oxidized ferredoxin + H2O <-> 2 reduced ferredoxin + nitrate  (intracellular)
   Genes: AZKH_0305 or AZKH_0308 or AZKH_0839

20. reduced ferredoxin:dinitrogen oxidoreductase (ATP-hydrolysing) (MNXR56267_i), EC 1.18.6.1
   8 H(+) + 8 reduced ferredoxin + 16 H2O + 16 ATP + dinitrogen <-> 2 NH4(+) + 8 oxidized ferredoxin + 16 ADP + 16 phosphate + H2  (intracellular)
   Genes: AZKH_0774 or AZKH_0789 or AZKH_0791 or AZKH_4078 or AZKH_4079 or AZKH_4080 or AZKH_4103

21. Ammonia:ferredoxin oxidoreductase (MNXR56716_i), EC 1.7.7.1
   7 H(+) + nitrite + 6 reduced ferredoxin <-> NH4(+) + 6 oxidized ferredoxin + 2 H2O  (intracellular)
   Genes: AZKH_0835 or AZKH_0836

22. Reduced flavodoxin:dinitrogen oxidoreductase (ATP-hydrolysing) (MNXR59798_i), EC 1.19.6.1
   H2O + ATP + 6 a reduced flavodoxin + dinitrogen <-> 2 NH4(+) + 6 an oxidized flavodoxin + ADP + phosphate  (intracellular)
   Genes: AZKH_0789 or AZKH_0791 or AZKH_4078 or AZKH_4079 or AZKH_4080 or AZKH_0774 or AZKH_4103

23. R09809 (MNXR19023_i), EC 1.7.1.14
   H2O + dinitrogen oxide <-> NH4(+) + nitric oxide  (intracellular)
   Genes: AZKH_1713 or AZKH_1714

24. R09808 (MNXR19022_i), EC 1.7.1.14
   dinitrogen oxide + dinitrogen <-> hydrogen azide + nitric oxide  (intracellular)
   Genes: AZKH_1713 or AZKH_1714

25. ethylnitronate:oxygen 2-oxidoreductase (nitrite-forming) (MNXR59104_i), EC 1.13.12.16
   H(+) + nitrite + H2O + flavin mononucleotide + acetaldehyde <-> FMNH2 + nitroethane + dioxygen  (intracellular)
   Genes: AZKH_1985

26. carbonate hydro-lyase (carbon-dioxide-forming) (MNXR2856_i), EC 1.6.5.4, 4.2.1.1
   H(+) + bicarbonate <-> CO(2) + H2O  (intracellular)
   Genes: AZKH_0511 or AZKH_1475 or AZKH_3804 or AZKH_4170